Citric Acid Cycle in an organism or community that the file does not name
Subsystem of GCF_964246075.1 (pascalaldo/bigg_models_data), a genome-scale metabolic model of an organism or community that the file does not name. It holds 8 reactions and 6 genes.
The model file names no subsystems; reactions are grouped by the subsystem or pathway that their identifiers have in BiGG, VMH, KEGG or MetaCyc, so a group may be only a fragment of its pathway.

1. Fumarase, EC 4.2.1.2
   Fumarate + H2O ⇌ L-Malate  (cytosol)
   Genes: CLOINNGCF_964246075_08555

2. Malate dehydrogenase, EC 1.1.1.299, 1.1.1.37
   L-Malate + NAD+ ⇌ H+ + NADH + Oxaloacetate  (cytosol)
   Genes: CLOINNGCF_964246075_01575

3. Citrate synthase, EC 2.3.3.1, 2.3.3.16, 2.3.3.3
   Acetyl-CoA + H2O + Oxaloacetate → Citrate + CoA + H+  (cytosol)
   Genes: CLOINNGCF_964246075_03310 or CLOINNGCF_964246075_09935

4. Aconitate hydratase, EC 4.2.1.3
   Citrate ⇌ Isocitrate  (cytosol)
   Genes: CLOINNGCF_964246075_03315

5. Aconitase (half-reaction B, Isocitrate hydro-lyase), EC 4.2.1.3
   Cis-Aconitate + H2O ⇌ Isocitrate  (cytosol)
   Genes: CLOINNGCF_964246075_03315

6. Isocitrate dehydrogenase (NADP), EC 1.1.1.42
   Isocitrate + NADP+ ⇌ 2-Oxoglutarate + CO2 + NADPH  (cytosol)
   Genes: CLOINNGCF_964246075_03305

7. 2-Oxogluterate dehydrogenase, EC 1.2.1.52, 1.2.4.2, 1.8.1.4, 2.3.1.61
   2-Oxoglutarate + CoA + NAD+ → CO2 + NADH + Succinyl-CoA  (cytosol)

8. Aconitase (half-reaction A, Citrate hydro-lyase), EC 4.2.1.3
   Citrate ⇌ Cis-Aconitate + H2O  (cytosol)
   Genes: CLOINNGCF_964246075_03315